Cardiolipin Biosynthesis CL(10:0/14:1(11Z)/20:1(13Z)/26:1(9Z)) (PW004466)

Organism: Saccharomyces cerevisiae S288C
Source: YMDB

Proteins
Probable 1-acyl-sn-glycerol-3-phosphate acyltransferase (SLC1, YDL052C, P33333); Glycerol-3-phosphate O-acyltransferase 1 (GPT1, YBL011W, P32784); Glycerol-3-phosphate O-acyltransferase 2 (GPT2, YKR067W, P36148); Lysophospholipid acyltransferase (ALE1, YOR175C, Q08548); CDP-diacylglycerol--glycerol-3-phosphate 3-phosphatidyltransferase (PGS1, YCL004W, P25578); Phosphatidate cytidylyltransferase (CDS1, YBR029C, P38221); Cardiolipin synthase (CRD1, YDL142C, Q07560); Lipase 5 (TGL5, YOR081C, Q12043); Lipase 4 (TGL4, YKR089C, P36165); Phosphatidylglycerophosphatase GEP4, mitochondrial (GEP4, YHR100C, P38812); Taz1p (N1NWI7); Cld1p (N1P9W4); Mitochondrial distribution and morphology protein 35 (MDM35, YKL053C-A, O60200); Mitochondrial distribution and morphology protein 10 (MDM10, YAL010C, P18409); Maintenance of mitochondrial morphology protein 1 (MMM1, YLL006W, P41800); Mitochondrial distribution and morphology protein 34 (MDM34, YGL219C, P53083); Phosphatidate cytidylyltransferase, mitochondrial (TAM41, YGR046W, P53230); Protein UPS1, mitochondrial (UPS1, YLR193C, Q05776); Lysophosphatidic acid:oleoyl-CoA acyltransferase 1 (LOA1, YPR139C, Q06508); Mitochondrial distribution and morphology protein 12 (MDM12, YOL009C, Q92328)

Metabolites
Coenzyme A; Glycerol 3-phosphate; Pyrophosphate; LPA(16:0/0:0); Cytidine triphosphate; Palmityl-CoA; Dihydroxyacetone phosphate; Cytidine monophosphate; NADPH; NADP; hexadec-2-enoyl-CoA; palmitoyl-CoA; hydron; water; phosphate; PA(16:0/16:1(9Z)); CL(10:0/14:1(11Z)/20:1(13Z)/26:1(9Z)); 1-MLCL(0:0/16:0/16:0/16:0); 2-MLCL(16:0/16:0/16:0/0:0); CDP-DG(10:0/14:1(11Z)); CDP-DG(20:1(13Z)/26:1(9Z)); PA(10:0/14:1(11Z)); PGP(16:0/16:0); PG(16:0/16:0); Glycerone phosphate

Reactions of these enzymes among the pathway's metabolites
1. PA(10:0/14:1(11Z)) + Hydrogen Ion + Cytidine triphosphate => Pyrophosphate + CDP-DG(10:0/14:1(11Z)); enzyme: Phosphatidate cytidylyltransferase (CDS1), Phosphatidate cytidylyltransferase, mitochondrial (TAM41)
2. CDP-DG(10:0/14:1(11Z)) + Glycerol 3-phosphate => PGP(16:0/16:0) + Hydrogen Ion + Cytidine monophosphate; enzyme: CDP-diacylglycerol--glycerol-3-phosphate 3-phosphatidyltransferase (PGS1)
3. PGP(16:0/16:0) + water => phosphate + PG(16:0/16:0); enzyme: Phosphatidylglycerophosphatase GEP4, mitochondrial (GEP4)
4. PG(16:0/16:0) + CDP-DG(20:1(13Z)/26:1(9Z)) => Cytidine monophosphate + Hydrogen Ion + CL(10:0/14:1(11Z)/20:1(13Z)/26:1(9Z)); enzyme: Cardiolipin synthase (CRD1)
5. CL(10:0/14:1(11Z)/20:1(13Z)/26:1(9Z)) => 1-MLCL(0:0/16:0/16:0/16:0); enzyme: Cld1p (N1P9W4)
6. 2-MLCL(16:0/16:0/16:0/0:0) => CL(10:0/14:1(11Z)/20:1(13Z)/26:1(9Z)); enzyme: Taz1p (N1NWI7)